1163740.3 (emmamglass/PATHGENN): Phenylalanine metabolism
Organism: Helicobacter pylori Shi112
7 reactions and 8 genes.
The model file names no subsystems; reactions are grouped by the subsystem or pathway that their identifiers have in BiGG, VMH, KEGG or MetaCyc, so a group may be only a fragment of its pathway.
Identifiers like crx:CRECT_1183 are KEGG genes, often of other species, which seem to stand in for this genome's matching genes.

1. 2-hydroxy-6-ketononotrienedioate hydrolase, EC 3.7.1.-, 3.7.1.14
   2-Hydroxy-6-ketononatrienedioate + H2O => H+ + Fumarate + Oxopent-4-enoate  (cytosol)
   Genes: crx:CRECT_1183

2. 2-oxopent-4-enoate hydratase, EC 4.2.1.80
   Oxopent-4-enoate + H2O <=> 4-Hydroxy-2-oxovalerate  (cytosol)
   Genes: ebw:BWG_0239

3. 2-Hydroxy-6-Oxonona-2,4-Diene-1,9-Dioate Succinylhydrolase, EC 3.7.1.-, 3.7.1.14
   2-Hydroxy-6-oxonona-2,4-diene-1,9-dioate + H2O => Succinate + H+ + Oxopent-4-enoate  (cytosol)
   Genes: crx:CRECT_1183

4. 2-phenylacetamide amidohydrolase, EC 3.5.1.4
   2-Phenylacetamide + H2O + H+ <=> NH3 + PACT  (cytosol)
   Genes: vei:Veis_0353 or hhp:HPSH112_01770

5. Phenylacetate-Coa Ligase, EC 6.2.1.30
   PACT + ATP + CoA => Phenylacetyl-CoA + PPi + AMP + 2 H+  (cytosol)
   Genes: dwd:DSCW_47150

6. D-phenylalanine:(acceptor) oxidoreductase (deaminating), EC 1.4.99.1
   D-Phenylalanine + H2O + A <=> NH3 + Phenylpyruvate + AH2  (cytosol)
   Genes: hhp:HPSH112_04895

7. Phenylalanine Transaminase, EC 2.6.1.1, 2.6.1.5, 2.6.1.57
   Phenylpyruvate + L-Glutamate <=> L-Phenylalanine + 2-Oxoglutarate  (cytosol)
   Genes: hhp:HPSH112_03655 or mdv:C5Q96_00430

Genes: hhp:HPSH112_03655, mdv:C5Q96_00430, ebw:BWG_0239, dwd:DSCW_47150, crx:CRECT_1183, vei:Veis_0353, hhp:HPSH112_01770, hhp:HPSH112_04895